Pathway: 2-Oxocarboxylic acid metabolism - Bartonella grahamii
KEGG pathway bgr01210
Organism: Bartonella grahamii (Prokaryotes > Bacteria > Alphaproteobacteria > Bartonella)
The steps and any description are KEGG's general ones. This genome's genes are matched to them by orthology.
Class: Pathway map

2-Oxocarboxylic acids, also called 2-oxo acids and alpha-keto acids, are the most elementary set of metabolites that includes pyruvate (2-oxopropanoate), 2-oxobutanoate, oxaloacetate (2-oxosuccinate) and 2-oxoglutarate. This diagram illustrates the architecture of chain extension and modification reaction modules for 2-oxocarboxylic acids. The chain extension module RM001 is a tricarboxylic pathway where acetyl-CoA derived carbon is used to extend the chain length by one. The chain modification modules RM002 (including RM032) and RM033, together with a reductive amination step (RC00006 or RC00036), generate basic and branched-chain amino acids, respectively. The modification module RM030 is used in the biosynthesis of glucosinolates, a class of plant secondary metabolites, for conversion to oxime followed by addition of thio-glucose moiety. Furthermore, the chain extension from 2-oxoadipate to 2-oxosuberate is followed by coenzyme B biosynthesis in methonogenic archaea.

[Citrate cycle, first carbon oxidation, oxaloacetate => 2-oxoglutarate (module M00010, complete in this genome)]
Step 1: Oxaloacetate + Acetyl-CoA => Citrate. Citrate + CoA <=> Acetyl-CoA + H2O + Oxaloacetate (R00351, EC 2.3.3.1). Catalysed by citrate synthase: gltA (Bgr_07230).
Step 2: Citrate => Isocitrate. Citrate <=> cis-Aconitate + H2O (R01325, EC 4.2.1.3). Catalysed by aconitate hydratase A / 2-methylisocitrate dehydratase: acnA (Bgr_01140). Then: Isocitrate <=> cis-Aconitate + H2O (R01900, EC 4.2.1.3). Catalysed by aconitate hydratase A / 2-methylisocitrate dehydratase: acnA. Alternatively: Citrate <=> Isocitrate (R01324, EC 4.2.1.3). Catalysed by aconitate hydratase A / 2-methylisocitrate dehydratase: acnA.
Step 3: Isocitrate => 2-Oxoglutarate. Isocitrate + NADP+ <=> Oxalosuccinate + NADPH + H+ (R01899, EC 1.1.1.42). Catalysed by isocitrate dehydrogenase: icdA (Bgr_12280). Then: Oxalosuccinate <=> 2-Oxoglutarate + CO2 (R00268, EC 1.1.1.42). Catalysed by isocitrate dehydrogenase: icdA. Alternatively: Isocitrate + NADP+ <=> 2-Oxoglutarate + CO2 + NADPH + H+ (R00267, EC 1.1.1.42). Catalysed by isocitrate dehydrogenase: icdA.

[Ornithine biosynthesis, glutamate => ornithine (module M00028, complete in this genome)]
Step 1: L-Glutamate => N-Acetyl-L-glutamate. Acetyl-CoA + L-Glutamate <=> CoA + N-Acetyl-L-glutamate (R00259, EC 2.3.1.1). Catalysed by glutamate N-acetyltransferase / amino-acid N-acetyltransferase: argJ (Bgr_02110).
Step 2: N-Acetyl-L-glutamate => N-Acetyl-L-glutamate 5-phosphate. ATP + N-Acetyl-L-glutamate <=> ADP + N-Acetyl-L-glutamate 5-phosphate (R02649, EC 2.7.2.8). Catalysed by acetylglutamate kinase: argB (Bgr_00660).
Step 3: N-Acetyl-L-glutamate 5-phosphate => N-Acetyl-L-glutamate 5-semialdehyde. N-Acetyl-L-glutamate 5-semialdehyde + Orthophosphate + NADP+ <=> N-Acetyl-L-glutamate 5-phosphate + NADPH + H+ (R03443, EC 1.2.1.38). Catalysed by N-acetyl-gamma-glutamyl-phosphate reductase: argC (Bgr_11500).
Step 4: N-Acetyl-L-glutamate 5-semialdehyde => N-Acetylornithine. N-Acetylornithine + 2-Oxoglutarate <=> N-Acetyl-L-glutamate 5-semialdehyde + L-Glutamate (R02283, EC 2.6.1.11). Catalysed by acetylornithine/N-succinyldiaminopimelate aminotransferase: argD (Bgr_01060).
Step 5: N-Acetylornithine => L-Ornithine. N-Acetylornithine + L-Glutamate <=> L-Ornithine + N-Acetyl-L-glutamate (R02282, EC 2.3.1.35). Catalysed by glutamate N-acetyltransferase / amino-acid N-acetyltransferase: argJ.

[Valine/isoleucine biosynthesis, pyruvate => valine / 2-oxobutanoate => isoleucine (module M00019, partly present)]
Step 1: Pyruvate => (S)-2-Acetolactate. (S)-2-Acetolactate + CO2 <=> 2 Pyruvate (R00226, EC 2.2.1.6). Catalysed by acetolactate synthase I/II/III large subunit: ilvB (Bgr_13670).
Step 2: (S)-2-Acetolactate <=> 3-Hydroxy-3-methyl-2-oxobutanoic acid (R05071, EC 1.1.1.86). Catalysed by ketol-acid reductoisomerase: ilvC (Bgr_13600).
Step 3: 3-Hydroxy-3-methyl-2-oxobutanoic acid => (R)-2,3-Dihydroxy-3-methylbutanoate. (R)-2,3-Dihydroxy-3-methylbutanoate + NADP+ <=> 3-Hydroxy-3-methyl-2-oxobutanoic acid + NADPH + H+ (R04440, EC 1.1.1.86). Catalysed by ketol-acid reductoisomerase: ilvC.
Alternative to steps 2-3: (S)-2-Acetolactate => (R)-2,3-Dihydroxy-3-methylbutanoate. (R)-2,3-Dihydroxy-3-methylbutanoate + NADP+ <=> (S)-2-Acetolactate + NADPH + H+ (R04439, EC 1.1.1.86). Catalysed by ketol-acid reductoisomerase: ilvC.
Step 4: (R)-2,3-Dihydroxy-3-methylbutanoate => 3-Methyl-2-oxobutanoic acid. (R)-2,3-Dihydroxy-3-methylbutanoate <=> 3-Methyl-2-oxobutanoic acid + H2O (R04441, EC 4.2.1.9). Catalysed by dihydroxy-acid dehydratase: ilvD (Bgr_00970).
Step 5: 3-Methyl-2-oxobutanoic acid <=> L-Valine. L-Valine + 2-Oxoglutarate <=> 3-Methyl-2-oxobutanoic acid + L-Glutamate (R01214, EC 2.6.1.42). Catalysed by branched-chain amino acid aminotransferase: ilvE (Bgr_12240).
Step 6: New starting compound: 2-Oxobutanoate => (S)-2-Aceto-2-hydroxybutanoate. Pyruvate + 2-Oxobutanoate <=> (S)-2-Aceto-2-hydroxybutanoate + CO2 (R08648, EC 2.2.1.6). Catalysed by acetolactate synthase I/II/III large subunit: ilvB.
Step 7: (S)-2-Aceto-2-hydroxybutanoate <=> (R)-3-Hydroxy-3-methyl-2-oxopentanoate (R05069, EC 1.1.1.86). Catalysed by ketol-acid reductoisomerase: ilvC.
Step 8: (R)-3-Hydroxy-3-methyl-2-oxopentanoate => (R)-2,3-Dihydroxy-3-methylpentanoate. (R)-2,3-Dihydroxy-3-methylpentanoate + NADP+ <=> (R)-3-Hydroxy-3-methyl-2-oxopentanoate + NADPH + H+ (R05068, EC 1.1.1.86). Catalysed by ketol-acid reductoisomerase: ilvC.
Step 9: (R)-2,3-Dihydroxy-3-methylpentanoate => (S)-3-Methyl-2-oxopentanoic acid. (R)-2,3-Dihydroxy-3-methylpentanoate <=> (S)-3-Methyl-2-oxopentanoic acid + H2O (R05070, EC 4.2.1.9). Catalysed by dihydroxy-acid dehydratase: ilvD.
Step 10: (S)-3-Methyl-2-oxopentanoic acid <=> L-Isoleucine. L-Isoleucine + 2-Oxoglutarate <=> (S)-3-Methyl-2-oxopentanoic acid + L-Glutamate (R02199, EC 2.6.1.42). Catalysed by branched-chain amino acid aminotransferase: ilvE.

[Further reactions]
L-Aspartate => 4-Phospho-L-aspartate. ATP + L-Aspartate <=> ADP + 4-Phospho-L-aspartate (R00480, EC 2.7.2.4). Catalysed by aspartate kinase: lysC (Bgr_04350).
4-Phospho-L-aspartate => L-Aspartate 4-semialdehyde. L-Aspartate 4-semialdehyde + Orthophosphate + NADP+ <=> 4-Phospho-L-aspartate + NADPH + H+ (R02291, EC 1.2.1.11). Catalysed by aspartate-semialdehyde dehydrogenase: asd (Bgr_15900).
Links 2-Oxoglutarate + L-Phenylalanine and L-Glutamate + Phenylpyruvate. L-Phenylalanine + 2-Oxoglutarate <=> Phenylpyruvate + L-Glutamate (R00694, EC 2.6.1.1). Catalysed by aspartate aminotransferase: aatA (Bgr_05590).
Links 2-Oxoglutarate + L-Tyrosine and L-Glutamate + 3-(4-Hydroxyphenyl)pyruvate. L-Tyrosine + 2-Oxoglutarate <=> 3-(4-Hydroxyphenyl)pyruvate + L-Glutamate (R00734, EC 2.6.1.1). Catalysed by aspartate aminotransferase: aatA.
2-Oxoglutarate => Succinyl-CoA. 2-Oxoglutarate + CoA + NAD+ <=> Succinyl-CoA + CO2 + NADH + H+ (R08549, EC 1.2.1.105). Catalysed by 2-oxoglutarate dehydrogenase E1 component: sucA (Bgr_20120); dihydrolipoyl dehydrogenase: pdhD1 (Bgr_06610), pdhD2 (Bgr_20100); 2-oxoglutarate dehydrogenase E2 component (dihydrolipoamide succinyltransferase): sucB (Bgr_20110).
2-Oxoadipate => Glutaryl-CoA. 2-Oxoadipate + CoA + NAD+ <=> Glutaryl-CoA + CO2 + NADH + H+ (R01933, EC 1.2.1.-). Catalysed by dihydrolipoyl dehydrogenase: pdhD1, pdhD2; 2-oxoglutarate dehydrogenase E2 component (dihydrolipoamide succinyltransferase): sucB.
Pyruvate => Acetyl-CoA. Pyruvate + CoA + NAD+ <=> Acetyl-CoA + CO2 + NADH + H+ (R00209, EC 1.2.1.104). Catalysed by pyruvate dehydrogenase E1 component subunit alpha: pdhA (Bgr_06580); pyruvate dehydrogenase E1 component subunit beta: pdhB (Bgr_06590); dihydrolipoyl dehydrogenase: pdhD1, pdhD2; pyruvate dehydrogenase E2 component (dihydrolipoyllysine-residue acetyltransferase): pdhC (Bgr_06600).
3-Methyl-2-oxobutanoic acid => 2-Methylpropanoyl-CoA. 3-Methyl-2-oxobutanoic acid + CoA + NAD+ <=> 2-Methylpropanoyl-CoA + CO2 + NADH + H+ (R01210, EC 1.2.1.25). Catalysed by dihydrolipoyl dehydrogenase: pdhD1, pdhD2.
2-Oxobutanoate <=> (S)-2-Aminobutanoate. (S)-2-Aminobutanoate + 2-Oxoglutarate <=> 2-Oxobutanoate + L-Glutamate (R10991, EC 2.6.1.42). Catalysed by branched-chain amino acid aminotransferase: ilvE.
(S)-3-Methyl-2-oxopentanoic acid => (S)-2-Methylbutanoyl-CoA. (S)-3-Methyl-2-oxopentanoic acid + CoA + NAD+ <=> (S)-2-Methylbutanoyl-CoA + CO2 + NADH + H+ (R03171, EC 1.2.1.25). Catalysed by dihydrolipoyl dehydrogenase: pdhD1, pdhD2.
Oxaloacetate <=> L-Aspartate. L-Aspartate + 2-Oxoglutarate <=> Oxaloacetate + L-Glutamate (R00355, EC 2.6.1.1). Catalysed by aspartate aminotransferase: aatA.
4-Methyl-2-oxopentanoate <=> L-Leucine. L-Leucine + 2-Oxoglutarate <=> 4-Methyl-2-oxopentanoate + L-Glutamate (R01090, EC 2.6.1.42). Catalysed by branched-chain amino acid aminotransferase: ilvE.
4-Methyl-2-oxopentanoate => 3-Methylbutanoyl-CoA. 4-Methyl-2-oxopentanoate + CoA + NAD+ <=> 3-Methylbutanoyl-CoA + CO2 + NADH + H+ (R01651, EC 1.2.1.25). Catalysed by dihydrolipoyl dehydrogenase: pdhD1, pdhD2.
Links 2-Oxo-5-methylthiopentanoic acid and Homomethionine. 2-Oxo-5-methylthiopentanoic acid + L-Amino acid <=> Homomethionine + 2-Oxo acid (R08622, EC 2.6.1.-). Catalysed by branched-chain amino acid aminotransferase: ilvE.
Links 2-Oxo-6-methylthiohexanoic acid and Dihomomethionine. 2-Oxo-6-methylthiohexanoic acid + L-Amino acid <=> Dihomomethionine + 2-Oxo acid (R08626, EC 2.6.1.-). Catalysed by branched-chain amino acid aminotransferase: ilvE.

[Modules complete in this genome]
Ornithine biosynthesis, glutamate => ornithine (M00028)
Citrate cycle, first carbon oxidation, oxaloacetate => 2-oxoglutarate (M00010)
Citrate cycle, second carbon oxidation, 2-oxoglutarate => oxaloacetate (M00011)
Pyruvate oxidation, pyruvate => acetyl-CoA (M00307)

[Related pathways]
Citrate cycle (TCA cycle); Arginine biosynthesis; Alanine, aspartate and glutamate metabolism; Glycine, serine and threonine metabolism; Cysteine and methionine metabolism; Valine, leucine and isoleucine biosynthesis; Lysine biosynthesis; Lysine degradation; Pyruvate metabolism; Propanoate metabolism; Methane metabolism
